Nucleotide interconversion in Escherichia coli MS 200 1
Subsystem of AGORA2 Escherichia coli MS 200 1, a genome-scale metabolic model of Escherichia coli MS 200 1, version 2.01. It holds 86 reactions and 75 genes.

- 2,3-cyclic UMP(1-) + H2O → 3-UMP(2-) + H+ in the cytosol. 2,3-Cyclic UMP 3-nucleotidohydrolase (EC 3.1.4.16), encoded by HMPREF9553_RS08400.
- 2,3-Cyclic CMP + H2O → 3-cmp + H+ in the cytosol. 2,3-Cyclic CMP 3-nucleotidohydrolase (EC 3.1.4.16), encoded by HMPREF9553_RS08400.
- 2,3-Cyclic AMP + H2O → 3-AMP(2-) + H+ in the cytosol. 2,3-Cyclic AMP 3-nucleotidohydrolase (EC 3.1.4.16), encoded by HMPREF9553_RS08400.
- 2,3-Cyclic GMP + H2O → 3-GMP + H+ in the cytosol. 2,3-Cyclic GMP 3-nucleotidohydrolase (EC 3.1.4.16), encoded by HMPREF9553_RS08400.
- AMP + ATP ⇌ 2 ADP in the cytosol. Adenylate Kinase (EC 2.7.4.3), encoded by 749550.3.4699_17.peg.
- AMP + GTP ⇌ ADP + GDP in the cytosol. Adentylate Kinase (GTP) (EC 2.7.4.10, 2.7.4.4), encoded by 749550.3.4699_17.peg.
- ATP → 3,5-cyclic AMP(1-) + Diphosphate in the cytosol. Adenylate Cyclase (EC 4.6.1.1), encoded by (HMPREF9553_RS18900 or WP_000281692.1 or HMPREF9553_RS17715) or (HMPREF9553_RS18900 or WP_000281692.1 or HMPREF9553_RS17715).
- 3,5-cyclic AMP(1-) + H2O → AMP + H+ in the cytosol. 3, 5-Cyclic-Nucleotide Phosphodiesterase (EC 3.1.4.17, 3.1.4.53), encoded by HMPREF9553_RS04735.
- ADPribose + H2O → AMP + 2 H+ + alpha-D-Ribose 5-phosphate in the cytosol. ADPribose Diphosphatase (EC 3.6.1.13), encoded by HMPREF9553_RS04725 or WP_000917117.1.
- AMP + H2O → Adenine + alpha-D-Ribose 5-phosphate in the cytosol. AMP nucleosidase (EC 3.2.2.4), encoded by WP_001060232.1 or HMPREF9553_RS04450.
- Adenine + H2O + H+ → Hypoxanthine + Ammonium in the cytosol. adenine deaminase (EC 3.5.4.2), encoded by HMPREF9553_RS08015 or WP_001065681.1.
- H2O + Hypoxanthine + NAD+ → H+ + NADH + Xanthine in the cytosol. hypoxanthine dehydrogenase (EC 1.17.1.4), encoded by HMPREF9553_RS03145 or HMPREF9553_RS03150 or HMPREF9553_RS03155.
- phosphate + xanthosine ⇌ alpha-D-Ribose 1-phosphate + Xanthine in the cytosol. Purine-Nucleoside Phosphorylase (Xanthosine) (EC 2.4.2.-, 2.4.2.1), encoded by HMPREF9553_RS12260 or HMPREF9553_RS00600 or (WP_000224879.1 or WP_000283878.1).
- Adenosine + phosphate ⇌ Adenine + alpha-D-Ribose 1-phosphate in the cytosol. Purine-Nucleoside Phosphorylase (Adenosine) (EC 2.4.2.1), encoded by HMPREF9553_RS12260 or HMPREF9553_RS00600 or (WP_000283878.1 or WP_000224879.1).
- P(1),P(4)-bis(5-adenosyl) tetraphosphate(4-) + H2O → 2 ADP + 2 H+ in the cytosol. Ap4A hydrolase (EC 3.6.1.41), encoded by HMPREF9553_RS11920.
- H2O + adenosine 3,5-bismonophosphate(4-) → AMP + phosphate in the cytosol. 3, 5-Bisphosphate Nucleotidase (EC 3.1.3.7, 3.1.3.97), encoded by HMPREF9553_RS08405.
- 3,5-Cyclic nucleotide + H2O ⇌ Nucleoside 5-phosphate in the cytosol. 3,5-Cyclic-nucleotide 5-nucleotidohydrolase, encoded by HMPREF9553_RS04735.
- ATP + Cytidine → ADP + CMP + H+ in the cytosol. ATPcytidine 5-Phosphotransferase (EC 2.7.1.213, 2.7.1.48), encoded by HMPREF9553_RS15145 or WP_001295424.1 or (WP_000808355.1 or HMPREF9553_RS19810).
- Cytidine + GTP → CMP + GDP + H+ in the cytosol. cytidine kinase (GTP) (EC 2.7.1.213, 2.7.1.48), encoded by HMPREF9553_RS15145 or WP_001295424.1 or (WP_000808355.1 or HMPREF9553_RS19810).
- ATP + CMP ⇌ ADP + CDP in the cytosol. Cytidylate Kinase (CMP) (EC 2.7.4.14, 2.7.4.25), encoded by HMPREF9553_RS13035 or WP_000125016.1.
- AMP + CTP ⇌ ADP + CDP in the cytosol. adenylate kinase (CTP), encoded by 749550.3.4699_17.peg.
- ATP + CDP ⇌ ADP + CTP in the cytosol. Nucleoside-Diphosphate Kinase (ATP:CDP) (EC 2.7.4.6), encoded by HMPREF9553_RS00155 or WP_000963841.1.
- CTP + H2O + H+ → Ammonium + UTP in the cytosol. dCTP deaminase (EC 3.5.4.13), encoded by HMPREF9553_RS15140 or WP_001234767.1.
- ATP + Ammonium + UTP → ADP + CTP + 2 H+ + phosphate in the cytosol. CTP Synthase (NH3) (EC 6.3.4.2), encoded by HMPREF9553_RS19920 or (WP_000207680.1 or HMPREF9553_RS18335).
- CTP + Reduced thioredoxin → dCTP + H2O + Oxidized thioredoxin in the cytosol. ribonucleoside-triphosphate reductase (CTP) (EC 1.17.4.2), encoded by HMPREF9553_RS08490.
- AMP + dCTP ⇌ ADP + dCDP in the cytosol. adenylate kinase (dCTP), encoded by 749550.3.4699_17.peg.
- ATP + dCMP ⇌ ADP + dCDP in the cytosol. Cytidylate Kinase (dCMP) (EC 2.7.4.13, 2.7.4.14, 2.7.4.25), encoded by HMPREF9553_RS13035 or WP_000125016.1.
- ATP + dCDP ⇌ ADP + dCTP in the cytosol. Nucleoside-Diphosphate Kinase (ATP:dCDP) (EC 2.7.4.6), encoded by HMPREF9553_RS00155 or WP_000963841.1.
- dCTP + H2O + H+ → dUTP + Ammonium in the cytosol. dCTP deaminase (EC 3.5.4.13), encoded by WP_001234767.1 or HMPREF9553_RS15140.
- AMP + dUTP ⇌ ADP + dUDP in the cytosol. adenylate kinase (dUTP), encoded by 749550.3.4699_17.peg.
- ATP + dUDP ⇌ ADP + dUTP in the cytosol. Nucleoside-Diphosphate Kinase (ATP:dUDP) (EC 2.7.4.6), encoded by HMPREF9553_RS00155 or WP_000963841.1.
- ATP + dUMP ⇌ ADP + dUDP in the cytosol. ATP:dUMP Phosphotransferase (EC 3.2.1.18), encoded by WP_001295237.1 or HMPREF9553_RS03845 or HMPREF9553_RS12800.
- Cytidine + UTP → CMP + H+ + UDP in the cytosol. UTPcytidine 5-phosphotransferase (EC 2.7.1.48), encoded by HMPREF9553_RS15145 or WP_001295424.1 or (WP_000808355.1 or HMPREF9553_RS19810).
- ATP + UDP ⇌ ADP + UTP in the cytosol. Nucleoside-Diphosphate Kinase (ATP:UDP) (EC 2.7.4.6), encoded by 749550.3.5037_16.peg.
- Reduced thioredoxin + UTP → dUTP + H2O + Oxidized thioredoxin in the cytosol. ribonucleoside-triphosphate reductase (UTP) (EC 1.17.4.2), encoded by HMPREF9553_RS08490.
- AMP + UTP ⇌ ADP + UDP in the cytosol. Uridine triphosphate:AMP phosphotransferase (EC 2.7.4.10), encoded by 749550.3.4699_17.peg.
- CDP + Reduced thioredoxin → dCDP + H2O + Oxidized thioredoxin in the cytosol. Ribonucleoside-Diphosphate Reductase (CDP) (EC 1.17.4.1), encoded by HMPREF9553_RS15945 or (HMPREF9553_RS07450 and HMPREF9553_RS07445 and HMPREF9553_RS07455) or HMPREF9553_RS15940.
- ATP + dGMP ⇌ ADP + dGDP in the cytosol. Deoxyguanylate Kinase (dGMP:ATP) (EC 2.7.4.12, 2.7.4.13, 2.7.4.8), encoded by (HMPREF9553_RS12800 or HMPREF9553_RS03845 or WP_001295237.1) or (HMPREF9553_RS12800 or WP_001295237.1 or HMPREF9553_RS03845).
- AMP + dGTP ⇌ ADP + dGDP in the cytosol. adenylate kinase (dGTP), encoded by 749550.3.4699_17.peg.
- ATP + dGDP ⇌ ADP + dGTP in the cytosol. Nucleoside-Diphosphate Kinase (ATP:dGDP) (EC 2.7.4.6), encoded by HMPREF9553_RS00155 or WP_000963841.1.
- dGTP + H2O → Deoxyguanosine + triphosphate(5-) in the cytosol. Nucleoside triphosphate tripolyhydrolase (EC 3.1.5.1), encoded by WP_000057086.1.
- AMP + triphosphate(5-) ⇌ ADP + Diphosphate in the cytosol. adenylate kinase (Inorganic triphosphate) (EC 2.7.4.3), encoded by WP_001313630.1 or HMPREF9553_RS01360.
- ATP + Deoxyuridine → ADP + dUMP + H+ in the cytosol. Deoxyuridine Kinase (ATP:Deoxyuridine) (EC 2.7.1.145, 2.7.1.21), encoded by (WP_000068076.1 or HMPREF9553_RS02900) or WP_001173657.1.
- dUMP + 5,10-Methylenetetrahydrofolate → 7,8-Dihydrofolate + dTMP in the cytosol. Thymidylate Synthase (EC 2.1.1.45), encoded by 749550.3.4372_20.peg.
- ATP + dTMP → ADP + dTDP in the cytosol. DTMP Kinase (EC 2.7.4.12, 2.7.4.13, 2.7.4.9), encoded by WP_001257002.1 or HMPREF9553_RS13860.
- AMP + dTTP ⇌ ADP + dTDP in the cytosol. adenylate kinase (dTTP), encoded by 749550.3.4699_17.peg.
- ATP + dTDP ⇌ ADP + dTTP in the cytosol. Nucleoside-Diphosphate Kinase (ATP:dTDP) (EC 2.7.4.6), encoded by HMPREF9553_RS00155 or WP_000963841.1.
- Deoxyuridine + phosphate ⇌ 2-Deoxy-D-ribose 1-phosphate + uracil in the cytosol. Deoxyuridine Phosphorylase (EC 2.4.2.1, 2.4.2.2, 2.4.2.3, 2.4.2.4), encoded by HMPREF9553_RS12260 or (WP_000283878.1 or WP_000224879.1).
- Guanosine 3-diphosphate 5-triphosphate + H2O → H+ + phosphate + Guanosine 3,5-bis(diphosphate) in the cytosol. guanosine-5-triphosphate,3-diphosphate diphosphatase (EC 3.6.1.40), encoded by WP_000535977.1 or HMPREF9553_RS17855.
- H2O + Guanosine 3,5-bis(diphosphate) → GDP + Diphosphate in the cytosol. guanosine-3,5-bis(diphosphate) 3-diphosphatase (EC 3.1.7.2), encoded by HMPREF9553_RS19900 or HMPREF9553_RS12810.
- H2O + Inosine → Hypoxanthine + D-ribose in the cytosol. Inosine hydrolase (EC 3.2.2.8), encoded by HMPREF9553_RS15595 or HMPREF9553_RS12035.
- ATP + GDP ⇌ ADP + GTP in the cytosol. Nucleoside-Diphosphate Kinase (ATP:GDP) (EC 2.7.4.6), encoded by HMPREF9553_RS00155 or WP_000963841.1.
- ATP + dIDP ⇌ ADP + dITP(4-) in the cytosol. Nucleoside-Diphosphate Kinase (ATP:DIDP) (EC 2.7.4.6), encoded by WP_000963841.1.
- ATP + Nucleoside phosphate ⇌ ADP + Nucleoside diphosphate in the cytosol. ATP:nucleoside-phosphate phosphotransferase, encoded by WP_001295237.1 or HMPREF9553_RS03845 or HMPREF9553_RS12800.
- dAMP(2-) + H2O → 2-deoxyadenosine + phosphate in the cytosol. 5-Nucleotidase (dAMP) (EC 3.1.3.5, 3.1.3.89), encoded by HMPREF9553_RS10565 or HMPREF9553_RS01390 or HMPREF9553_RS10570.
- 2-deoxyadenosine + H2O + H+ → Deoxyinosine + Ammonium in the cytosol. Deoxyadenosine Deaminase (EC 3.5.4.4), encoded by HMPREF9553_RS07730 or WP_000567511.1.
- AMP + H2O → Adenosine + phosphate in the cytosol. 5-Nucleotidase (AMP) (EC 3.1.3.5), encoded by HMPREF9553_RS10570 or HMPREF9553_RS01390 or HMPREF9553_RS10565.
- Adenosine + ATP → ADP + AMP + H+ in the cytosol. Adenosine Kinase (EC 2.7.1.20, 2.7.1.74), encoded by HMPREF9553_RS11675 or WP_001269522.1.
- dGMP + H2O → Deoxyguanosine + phosphate in the cytosol. 5-Nucleotidase (dGMP) (EC 3.1.3.5, 3.1.3.89), encoded by HMPREF9553_RS10570 or HMPREF9553_RS01390 or HMPREF9553_RS10565.
- 3,5-cyclic GMP(1-) + H2O → GMP + H+ in the cytosol. 3, 5-Cyclic-Nucleotide Phosphodiesterase (EC 3.1.4.17, 3.1.4.35), encoded by HMPREF9553_RS04735.
- ATP + GMP ⇌ ADP + GDP in the cytosol. Guanylate Kinase (GMP:ATP) (EC 2.7.4.8), encoded by (HMPREF9553_RS12800 or WP_001295237.1 or HMPREF9553_RS03845) or (HMPREF9553_RS03845 or WP_001295237.1 or HMPREF9553_RS12800).
- dATP + GMP ⇌ dADP + GDP in the cytosol. guanylate kinase (GMPdATP) (EC 2.7.4.8), encoded by WP_001295237.1 or HMPREF9553_RS03845 or HMPREF9553_RS12800.
- AMP + dATP ⇌ ADP + dADP in the cytosol. adenylate kinase (dATP), encoded by 749550.3.4699_17.peg.
- ATP + dADP ⇌ ADP + dATP in the cytosol. Nucleoside-Diphosphate Kinase (ATP:dADP) (EC 2.7.4.6), encoded by HMPREF9553_RS00155 or WP_000963841.1.
- ATP + dAMP(2-) ⇌ ADP + dADP in the cytosol. ATP:AMP Phosphotransferase Ec:2.7.4.11, encoded by WP_001313630.1 or HMPREF9553_RS01360.
- GMP + 2 H+ + NADPH → IMP + NADP+ + Ammonium in the cytosol. GMP Reductase (EC 1.7.1.7), encoded by 749550.3.2625.peg.
- L-aspartate + GTP + IMP → N6-(1,2-Dicarboxyethyl)-AMP + GDP + 2 H+ + phosphate in the cytosol. Adenylosuccinate Synthase (EC 6.3.4.4), encoded by 749550.3.3305.peg.
- H2O + IMP + NAD+ → H+ + NADH + Xanthosine 5-phosphate in the cytosol. IMP Dehydrogenase (EC 1.1.1.205), encoded by 749550.3.5022_19.peg.
- ATP + L-glutamine + H2O + Xanthosine 5-phosphate → AMP + L-glutamate + GMP + 2 H+ + Diphosphate in the cytosol. GMP Synthase (EC 6.3.5.2), encoded by 749550.3.5023_17.peg.
- GMP + H2O → Guanosine + phosphate in the cytosol. 5-Nucleotidase (GMP) (EC 3.1.3.5), encoded by HMPREF9553_RS01390 or HMPREF9553_RS10570 or HMPREF9553_RS10565.
- Guanosine + H2O → Guanine + D-ribose in the cytosol. Guanosine ribohydrolase (EC 3.2.2.1), encoded by HMPREF9553_RS12035 or HMPREF9553_RS15595.
- ATP + Guanosine → ADP + GMP + H+ in the cytosol. guanosine kinase (EC 2.7.1.73), encoded by HMPREF9553_RS01375.
- Guanosine + H2O + H+ ⇌ Ammonium + xanthosine in the cytosol. Guanosine Aminohydrolase (EC 3.5.4.15), encoded by HMPREF9553_RS22155.
- H2O + xanthosine → D-ribose + Xanthine in the cytosol. Xanthosine hydrolase (EC 3.2.2.8), encoded by HMPREF9553_RS12035 or HMPREF9553_RS15595.
- H2O + Xanthosine 5-phosphate → phosphate + xanthosine in the cytosol. 5-Nucleotidase (XMP) (EC 3.1.3.5), encoded by HMPREF9553_RS01390 or HMPREF9553_RS10570 or HMPREF9553_RS10565.
- ADP + Reduced thioredoxin → dADP + H2O + Oxidized thioredoxin in the cytosol. Ribonucleoside-Diphosphate Reductase (ADP) (EC 1.17.4.1), encoded by HMPREF9553_RS15945 or (HMPREF9553_RS07455 and HMPREF9553_RS07445 and HMPREF9553_RS07450) or HMPREF9553_RS15940.
- GDP + Reduced thioredoxin → dGDP + H2O + Oxidized thioredoxin in the cytosol. Ribonucleoside-Diphosphate Reductase (GDP) (EC 1.17.4.1), encoded by HMPREF9553_RS15945 or (HMPREF9553_RS07445 and HMPREF9553_RS07455 and HMPREF9553_RS07450) or HMPREF9553_RS15940.
- Reduced thioredoxin + UDP → dUDP + H2O + Oxidized thioredoxin in the cytosol. Ribonucleoside-Diphosphate Reductase (UDP) (EC 1.17.4.1), encoded by HMPREF9553_RS15945 or (HMPREF9553_RS07455 and HMPREF9553_RS07445 and HMPREF9553_RS07450) or HMPREF9553_RS15940.
- ATP + Reduced thioredoxin → dATP + H2O + Oxidized thioredoxin in the cytosol. ribonucleoside-triphosphate reductase (ATP) (EC 1.17.4.2), encoded by HMPREF9553_RS08490.
- GTP + Reduced thioredoxin → dGTP + H2O + Oxidized thioredoxin in the cytosol. ribonucleoside-triphosphate reductase (GTP) (EC 1.17.4.2), encoded by HMPREF9553_RS08490.
- ATP + H+ + sulfate → 5-adenylyl sulfate(2-) + Diphosphate in the cytosol. Sulfate Adenylyltransferase (EC 2.7.7.4), encoded by 749550.3.709_9.peg or 749550.3.710_10.peg.
- 5-adenylyl sulfate(2-) + ATP → ADP + H+ + Phosphoadenosine phosphosulfate in the cytosol. Adenylyl-Sulfate Kinase (EC 2.7.1.25), encoded by 749550.3.708.peg.
- ATP + Thymidine → ADP + dTMP + H+ in the cytosol. Thymidine Kinase (ATP:Thymidine) (EC 2.7.1.145, 2.7.1.21), encoded by (HMPREF9553_RS02900 or WP_000068076.1) or WP_001173657.1.
- ATP + UMP ⇌ ADP + UDP in the cytosol. UMP Kinase (EC 2.7.4.14, 2.7.4.22, 2.7.4.4), encoded by (HMPREF9553_RS01360 or WP_001313630.1) or (HMPREF9553_RS12800 or WP_001295237.1 or HMPREF9553_RS03845).
- Cytidine + ITP(3-) → CMP + H+ + IDP(3-) in the cytosol. ITPcytidine 5-phosphotransferase (EC 2.7.4.14), encoded by (WP_000125016.1 or HMPREF9553_RS13035) or (HMPREF9553_RS19810 or WP_000808355.1).
- ATP + IDP(3-) ⇌ ADP + ITP(3-) in the cytosol. Nucleoside-Diphosphate Kinase (ATP:IDP) (EC 2.7.4.6), encoded by HMPREF9553_RS00155 or WP_000963841.1.